Pyruvate metabolism in an organism or community that the file does not name
Subsystem of NT5074 (franciscozorrilla/melanie_screen_GEMs), a genome-scale metabolic model of an organism or community that the file does not name. It holds 10 reactions and 15 genes.
The model file names no subsystems; reactions are grouped by the subsystem or pathway that their identifiers have in BiGG, VMH, KEGG or MetaCyc, so a group may be only a fragment of its pathway.

1. Acetaldehyde dehydrogenase (acetylating) (ACALD), EC 1.2.1.10
   Acetaldehyde + CoA + NAD+ <-> Acetyl-CoA + H+ + NADH  (cytosol)
   Genes: NZ_CP050956_1_3237

2. Phosphotransacetylase (PTAr), EC 2.3.1.8
   Acetyl-CoA + Phosphate <-> Acetyl phosphate + CoA  (cytosol)
   Genes: NZ_CP050956_1_1872

3. Acetate kinase (ACKr), EC 2.7.2.15
   Acetate + ATP <-> Acetyl phosphate + ADP  (cytosol)
   Genes: NZ_CP050956_1_1873

4. Aldose reductase (acetol) (ALR3)
   Acetol + H+ + NADPH -> (S)-Propane-1,2-diol + NADP+  (cytosol)

5. D-lactate dehydrogenase (LDH_D), EC 1.1.1.28
   D-Lactate + NAD+ <-> H+ + NADH + Pyruvate  (cytosol)
   Genes: NZ_CP050956_1_3517

6. Pyruvate formate lyase (PFL), EC 2.3.1.54
   CoA + Pyruvate -> Acetyl-CoA + Formate  (cytosol)
   Genes: NZ_CP050956_1_1897 or NZ_CP050956_1_1898 or NZ_CP050956_1_216 or (NZ_CP050956_1_1897 and NZ_CP050956_1_1898) or (NZ_CP050956_1_216 and NZ_CP050956_1_217) or (NZ_CP050956_1_217 and NZ_CP050956_1_3286)

7. Pyruvate flavodoxin oxidoreductase (PFOR), EC 1.2.7.-, 1.2.7.1
   CoA + H+ + Pyruvate + Flavodoxin (oxidized) - obsolete -> Acetyl-CoA + CO2 + Flavodoxin (reduced) - obsolete  (cytosol)
   Genes: NZ_CP050956_1_1910 or NZ_CP050956_1_2712 or (NZ_CP050956_1_1188 and NZ_CP050956_1_2712)

8. Pyruvate synthase (POR5)
   CoA + 2 Flavodoxin semi oxidized + Pyruvate -> Acetyl-CoA + CO2 + 2 Flavodoxin reduced + H+  (cytosol)
   Genes: NZ_CP050956_1_1910

9. Sodium transport out via ABC system (NAabcO), EC 3.6.3.15, 3.6.3.7
   ATP [cytosol] + H2O [cytosol] + Sodium [cytosol] -> ADP [cytosol] + H+ [cytosol] + Phosphate [cytosol] + Sodium [extracellular space]
   Genes: NZ_CP050956_1_3816

10. Oxaloacetate decarboxylase (OAADC), EC 4.1.1.3
   H+ + Oxaloacetate -> CO2 + Pyruvate  (cytosol)
   Genes: NZ_CP050956_1_2684 or NZ_CP050956_1_3023 or (NZ_CP050956_1_2684 and NZ_CP050956_1_3023)